AGORA2 Streptococcus agalactiae GB00279: Pyruvate metabolism
Organism: Streptococcus agalactiae GB00279
23 reactions and 38 genes.

1. aldehyde dehydrogenase (aminoacetaldehyde, nad[c]) (AACGLYDH), EC 1.2.1.3
   Aminoacetaldehyde + H2O + NAD+ ⇌ Glycine + 2 H+ + NADH  (cytosol)
   Genes: WP_000323650.1

2. acetate kinase (ACKr), EC 2.7.2.1
   Acetate + ATP ⇌ Acetyl phosphate + ADP  (cytosol)
   Genes: WP_000047534.1 or SAG0323_RS118385

3. phosphotransacetylase (PTAr), EC 2.3.1.8
   Acetyl-CoA + phosphate ⇌ Acetyl phosphate + CoA  (cytosol)
   Genes: WP_032455382.1 or SAG0323_RS117595

4. acetoin dehydrogenase (ACTD), EC 1.1.1.5
   (R)-Acetoin + NAD+ → Diacetyl + H+ + NADH  (cytosol)
   Genes: SAG0323_RS115630

5. (R)-Acetoin racemase (ACTNR)
   (R)-Acetoin ⇌ (S)-Acetoin  (cytosol)
   Genes: SAG0323_RS118880 or SAG0323_RS119070 or WP_000106178.1

6. alcohol dehydrogenase (glycerol) (ALCD19), EC 1.1.1.1
   D-Glyceraldehyde + H+ + NADH ⇌ Glycerol + NAD+  (cytosol)
   Genes: QOR44_RS07990 [WP_001200719.1] or SAG0323_RS113585 or SAG0323_RS117095 or SAG0323_RS117100

7. S lactate acetaldehyde lyase formate forming (LACL)
   L-lactate → Acetaldehyde + Formate  (cytosol)
   Genes: SAG0323_RS116260

8. acetaldehyde dehydrogenase (acetylating) (ACALD), EC 1.2.1.10
   Acetaldehyde + CoA + NAD+ ⇌ Acetyl-CoA + H+ + NADH  (cytosol)
   Genes: SAG0323_RS117100

9. Acetyl-CoA:carbon-dioxide ligase (ADP-forming) (ACCOACL), EC 6.4.1.2
   Acetyl-CoA + Carboxybiotin-carboxyl-carrier protein → Holocarboxylase (biotin covalent bound to Lys residue of apoC) + Malonyl-CoA  (cytosol)
   Genes: SAG0323_RS121330 and SAG0323_RS121325

10. L-Lactate dehydrogenase, irreversible (L_LACD)
   2 Ferricytochrome c + L-lactate → 2 Ferrocytochrome C + 2 H+ + Pyruvate  (cytosol)
   Genes: SAG0323_RS112995 or SAG0323_RS120785 or QOR44_RS04470 [WP_000127487.1] or WP_000197060.1

11. 2-aceto-2-hydroxybutanoate synthase (ACHBS), EC 2.2.1.6
   2-Oxobutanoate + H+ + Pyruvate → (S)-2-Aceto-2-hydroxybutanoate + CO2  (cytosol)
   Genes: WP_000140346.1

12. D-Lactate Dehydrogenase (LDH_D), EC 1.1.1.28
   D-lactate + NAD+ ⇌ H+ + NADH + Pyruvate  (cytosol)
   Genes: SAG0323_RS111780 or SAG0323_RS111780

13. pyruvate formate lyase (PFL), EC 2.3.1.54
   CoA + Pyruvate → Acetyl-CoA + Formate  (cytosol)
   Genes: (SAG0323_RS115880 or SAG0323_RS119180) or (SAG0323_RS115910 or SAG0323_RS114695)

14. L-Lactate dehydrogenase (ubiquinone) (L_LACD2), EC 1.1.2.3
   L-lactate + Ubiquinone-8 → Pyruvate + Ubiquinol-8  (cytosol)
   Genes: SAG0323_RS120785 or WP_000197060.1 or QOR44_RS04470 [WP_000127487.1] or SAG0323_RS112995

15. L-Lactate dehydrogenase (menaquinone) (L_LACD3), EC 1.1.2.3
   L-lactate + Menaquinone 8 → Menaquinol 8 + Pyruvate  (cytosol)
   Genes: SAG0323_RS112995 or WP_000197060.1 or QOR44_RS04470 [WP_000127487.1] or SAG0323_RS120785

16. Malic Enzyme (NADP) (ME2), EC 1.1.1.40
   L-malate + NADP+ → CO2 + NADPH + Pyruvate  (cytosol)
   Genes: SAG0323_RS115210

17. phosphoenolpyruvate carboxylase, reversible (PPCr), EC 4.1.1.31
   H+ + Oxaloacetate + phosphate ⇌ CO2 + H2O + Phosphoenolpyruvate  (cytosol)
   Genes: WP_000019267.1 or SAG0323_RS112090

18. Dihydroxyacetone phosphotransferase (DHAPT), EC 2.7.1.121
   glycerone + Phosphoenolpyruvate → Dihydroxyacetone phosphate + Pyruvate  (cytosol)
   Genes: SAG0323_RS119520 or SAG0323_RS119520 or SAG0323_RS119525 or SAG0323_RS119530

19. Pyrophosphate:acetate phosphotransferase (PPIACPT)
   Acetate + Diphosphate → Acetyl phosphate + phosphate  (cytosol)
   Genes: SAG0323_RS116815 or arcC [WP_001074357.1] or SAG0323_RS116525 or arcC [WP_000237847.1]

20. D-Lactate dehydrogenase irreversible (D_LACD), EC 1.1.2.4, 1.1.2.5
   2 Ferricytochrome c + D-lactate → 2 Ferrocytochrome C + 2 H+ + Pyruvate  (cytosol)
   Genes: SAG0323_RS111780

21. Hydroxyacylglutathione Hydrolase (GLYOX), EC 3.1.2.6
   H2O + (R)-S-lactoylglutathionate(1-) → Reduced glutathione + H+ + D-lactate  (cytosol)
   Genes: SAG0323_RS115635

22. Lactoylglutathione Lyase (LGTHL), EC 4.4.1.5
   Reduced glutathione + methylglyoxal → (R)-S-lactoylglutathionate(1-)  (cytosol)
   Genes: SAG0323_RS119750 or gloA [WP_001116199.1]

23. D-lactate dehydrogenase (LDH_D2), EC 1.1.2.4
   D-lactate + Ubiquinone-8 → Pyruvate + Ubiquinol-8  (cytosol)
   Genes: SAG0323_RS111780

Genes: WP_000323650.1, SAG0323_RS117100, SAG0323_RS121330, SAG0323_RS121325, WP_000140346.1, WP_000047534.1, SAG0323_RS118385, SAG0323_RS115630, SAG0323_RS118880, SAG0323_RS119070, WP_000106178.1, QOR44_RS07990, SAG0323_RS113585, SAG0323_RS117095, SAG0323_RS119520, SAG0323_RS119525, SAG0323_RS119530, SAG0323_RS111780, SAG0323_RS115635, SAG0323_RS116260, SAG0323_RS119750, gloA, SAG0323_RS112995, SAG0323_RS120785, QOR44_RS04470, WP_000197060.1, SAG0323_RS115210, SAG0323_RS115880, SAG0323_RS119180, SAG0323_RS115910, SAG0323_RS114695, WP_000019267.1, SAG0323_RS112090, SAG0323_RS116815, arcC, SAG0323_RS116525, WP_032455382.1, SAG0323_RS117595